Exchange/demand reaction in Bacteroides pyogenes F0041
Subsystem of AGORA2 Bacteroides pyogenes F0041, a genome-scale metabolic model of Bacteroides pyogenes F0041, version 2.01. It holds 113 reactions and 101 genes.

1. Demand for ATP, Cytosolic
   ATP + Water → ADP + proton + hydrogenphosphate  (cytosol)
   MetaNetX MNXR892

2. DNA replication
   → DNA replication  (cytosol)
   Genes: unknown genes and HMPREF1981_RS10260 and HMPREF1981_RS02375 and unknown genes and HMPREF1981_RS02965 and HMPREF1981_RS03285 and HMPREF1981_RS15705 and HMPREF1981_RS15140 and unknown gene and HMPREF1981_RS10965 and HMPREF1981_RS11515 and HMPREF1981_RS01015 and HMPREF1981_RS10750 and unknown gene and HMPREF1981_RS04200 and HMPREF1981_RS02080 and HMPREF1981_RS13650 and (HMPREF1981_RS02840 or HMPREF1981_RS09820 or HMPREF1981_RS00595 or HMPREF1981_RS13290) and HMPREF1981_RS04360 and HMPREF1981_RS02400

3. Protein biosynthesis
   → Protein biosynthesis  (cytosol)
   Genes: HMPREF1981_RS05985 and HMPREF1981_RS08490 and unknown gene and HMPREF1981_RS08665 and HMPREF1981_RS10695 and HMPREF1981_RS08610 and HMPREF1981_RS06065 and HMPREF1981_RS08655 and HMPREF1981_RS08675 and HMPREF1981_RS08575 and unknown gene and HMPREF1981_RS09535 and HMPREF1981_RS08545 and HMPREF1981_RS08670 and HMPREF1981_RS04385 and HMPREF1981_RS03685 and HMPREF1981_RS04530 and HMPREF1981_RS03125 and HMPREF1981_RS13690 and HMPREF1981_RS08550 and HMPREF1981_RS08660 and (HMPREF1981_RS06010 or HMPREF1981_RS07790) and unknown gene and HMPREF1981_RS13880 and HMPREF1981_RS03700 and unknown gene and HMPREF1981_RS08120 and HMPREF1981_RS08715 and HMPREF1981_RS02485 and HMPREF1981_RS08595 and HMPREF1981_RS08600 and HMPREF1981_RS08630 and HMPREF1981_RS15130 and HMPREF1981_RS08590 and HMPREF1981_RS08645 and HMPREF1981_RS08640 and HMPREF1981_RS02600 and HMPREF1981_RS11600 and HMPREF1981_RS08620 and HMPREF1981_RS00140 and HMPREF1981_RS08680 and HMPREF1981_RS06420 and HMPREF1981_RS08625 and HMPREF1981_RS08605 and HMPREF1981_RS06215 and HMPREF1981_RS08555 and HMPREF1981_RS08580 and HMPREF1981_RS08730 and HMPREF1981_RS10615 and HMPREF1981_RS04110 and HMPREF1981_RS11585 and HMPREF1981_RS01695 and HMPREF1981_RS00145 and HMPREF1981_RS13870 and (HMPREF1981_RS07535 or HMPREF1981_RS14940) and HMPREF1981_RS08720 and HMPREF1981_RS13885 and HMPREF1981_RS02170 and HMPREF1981_RS05990 and HMPREF1981_RS08685 and HMPREF1981_RS05995 and HMPREF1981_RS08615 and HMPREF1981_RS08710 and HMPREF1981_RS02755 and unknown gene and HMPREF1981_RS15655 and HMPREF1981_RS02480 and HMPREF1981_RS13400 and HMPREF1981_RS00135 and HMPREF1981_RS15710 and unknown gene and HMPREF1981_RS12365 and HMPREF1981_RS11595 and HMPREF1981_RS08635 and HMPREF1981_RS08650 and HMPREF1981_RS01000 and HMPREF1981_RS08690

4. RNA transcription
   → RNA transcription  (cytosol)
   Genes: HMPREF1981_RS08560 and HMPREF1981_RS08725 and HMPREF1981_RS04720 and HMPREF1981_RS10565 and unknown genes and HMPREF1981_RS14360 and HMPREF1981_RS08565 and HMPREF1981_RS12480 and unknown gene and HMPREF1981_RS02395 and unknown gene and HMPREF1981_RS03140

Boundary reactions, cytosol, leaves the system: 4-Hydroxy-benzyl alcohol; 5-deoxyribose.

Boundary reactions, extracellular space, both ways: 1,2-Diacyl-sn-glycerol (dioctadecanoyl, n-C18:0); meso-2,6-Diaminoheptanedioate; 4-Aminobenzoate; Acetate; Adenine; Adenosine; Adenosylcobalamin; L-alanine; L-arginine; L-asparagine; L-aspartate; Biotin; calcium(2+); Cob(I)alamin; Cob(II)alamin; Cadmium; cholesterol; Citrate; Chloride; Carbon dioxide; Co2+; chromate; Cu2+; L-cysteine; Cytidine; 2-deoxyadenosine; Deoxycytidine; Deoxyguanosine; Deoxyinosine; Deoxyuridine; Fe2+; Fe3+; Folate; Formate; Fumarate; galactitol; D-glucose; L-glutamine; L-glutamate; Glycine; Glycerol; Guanosine; Oxidized glutathione; Guanine; proton; Hydrogen; Water; Hg2+; L-histidine; Hypoxanthine; L-isoleucine; Inosine; Isobutyrate, 2-Methylpropanoate; Isocaproate; Isovalerate, 3-Methylbutanoate; potassium; D-lactate; L-lactate; Lactose; L-leucine; L-lysine; Maltose; D-Mannose; L-methionine; magnesium; Mn2+; Menaquinone 8; Sodium; Nicotinate; Nicotinamide; Ammonium; Nitrate; O2; Ornithine; Orotate; Lead; L-phenylalanine; Protoheme; hydrogenphosphate; (R)-Pantothenate; Propionate; Diphosphate; L-proline; Putrescine; Pyridoxamine; Pyridoxal; Pyridoxal 5-phosphate; Pyridoxine; Pyruvate; Riboflavin; L-serine; Siroheme; sulfate; Spermidine; Succinate; Thiamin; L-threonine; Thymidine; L-tryptophan; L-tyrosine; uracil; Uridine; L-valine; Xanthine; Zinc.

Boundary reactions, cytosol, both ways: Produced biomass; Peptidoglycan polymer (n-1 subunits).

Genes: HMPREF1981_RS10260, HMPREF1981_RS02375, HMPREF1981_RS02965, HMPREF1981_RS03285, HMPREF1981_RS15705, HMPREF1981_RS15140, HMPREF1981_RS10965, HMPREF1981_RS11515, HMPREF1981_RS01015, HMPREF1981_RS10750, HMPREF1981_RS04200, HMPREF1981_RS02080, HMPREF1981_RS13650, HMPREF1981_RS02840, HMPREF1981_RS09820, HMPREF1981_RS00595, HMPREF1981_RS13290, HMPREF1981_RS04360, HMPREF1981_RS02400, HMPREF1981_RS05985, HMPREF1981_RS08490, HMPREF1981_RS08665, HMPREF1981_RS10695, HMPREF1981_RS08610, HMPREF1981_RS06065, HMPREF1981_RS08655, HMPREF1981_RS08675, HMPREF1981_RS08575, HMPREF1981_RS09535, HMPREF1981_RS08545, HMPREF1981_RS08670, HMPREF1981_RS04385, HMPREF1981_RS03685, HMPREF1981_RS04530, HMPREF1981_RS03125, HMPREF1981_RS13690, HMPREF1981_RS08550, HMPREF1981_RS08660, HMPREF1981_RS06010, HMPREF1981_RS07790, HMPREF1981_RS13880, HMPREF1981_RS03700, HMPREF1981_RS08120, HMPREF1981_RS08715, HMPREF1981_RS02485, HMPREF1981_RS08595, HMPREF1981_RS08600, HMPREF1981_RS08630, HMPREF1981_RS15130, HMPREF1981_RS08590, HMPREF1981_RS08645, HMPREF1981_RS08640, HMPREF1981_RS02600, HMPREF1981_RS11600, HMPREF1981_RS08620, HMPREF1981_RS00140, HMPREF1981_RS08680, HMPREF1981_RS06420, HMPREF1981_RS08625, HMPREF1981_RS08605, HMPREF1981_RS06215, HMPREF1981_RS08555, HMPREF1981_RS08580, HMPREF1981_RS08730, HMPREF1981_RS10615, HMPREF1981_RS04110, HMPREF1981_RS11585, HMPREF1981_RS01695, HMPREF1981_RS00145, HMPREF1981_RS13870, HMPREF1981_RS07535, HMPREF1981_RS14940, HMPREF1981_RS08720, HMPREF1981_RS13885, HMPREF1981_RS02170, HMPREF1981_RS05990, HMPREF1981_RS08685, HMPREF1981_RS05995, HMPREF1981_RS08615, HMPREF1981_RS08710, HMPREF1981_RS02755, HMPREF1981_RS15655, HMPREF1981_RS02480, HMPREF1981_RS13400, HMPREF1981_RS00135, HMPREF1981_RS15710, HMPREF1981_RS12365, HMPREF1981_RS11595, HMPREF1981_RS08635, HMPREF1981_RS08650, HMPREF1981_RS01000, HMPREF1981_RS08690, HMPREF1981_RS08560, HMPREF1981_RS08725, HMPREF1981_RS04720, HMPREF1981_RS10565, HMPREF1981_RS14360, HMPREF1981_RS08565, HMPREF1981_RS12480, HMPREF1981_RS02395, HMPREF1981_RS03140